One subsystem of BiGGr 562_11345, a genome-scale metabolic model of Escherichia coli (genome 562.11345): 22 reactions and 23 genes.
The model file names no subsystems; reactions are grouped by the subsystem or pathway that their identifiers have in BiGG, VMH, KEGG or MetaCyc, so a group may be only a fragment of its pathway.

1. Tetraacyldisaccharide 4'kinase, EC 2.7.1.130
   ATP(4-) + 2,3,2',3'-tetrakis(3-hydroxytetradecanoyl)-alpha-D-glucosaminyl-1,6-beta-D-glucosamine 1-phosphate(2-) → ADP(3-) + hydron + lipid IVA(4-)  (cytosol)
   Genes: ECHADIGB_04500

2. D-glycero-D-manno-hepose 1-phosphate adenyltransferase, EC 2.7.7.70
   ATP(4-) + D-glycero-beta-D-manno-heptose 1-phosphate(2-) + hydron → ADP-D-glycero-beta-D-manno-heptose(2-) + diphosphate(3-)  (cytosol)
   Genes: ECHADIGB_01750

3. ADP-D-glycero-D-manno-heptose epimerase, EC 5.1.3.20
   ADP-D-glycero-beta-D-manno-heptose(2-) → ADP-L-glycero-beta-D-manno-heptose(2-)  (cytosol)
   Genes: ECHADIGB_01162

4. heptosyltransferase I (LPS core synthesis), EC 2.4
   ADP-L-glycero-beta-D-manno-heptose(2-) + (Kdo)2-lipid A(6-) (E. coli) → ADP(3-) + hydron + heptosyl-(KDO)2-lipid A(6-)  (cytosol)
   Genes: ECHADIGB_01160

5. 3-deoxy-D-manno-octulosonic acid transferase, EC 2.4.99.12
   CMP-3-deoxy-beta-D-manno-octulosonate(2-) + lipid IVA(4-) → cytidine 5'-monophosphate(2-) + hydron + (KDO)-lipid IVA(5-)  (cytosol)
   Genes: ECHADIGB_01151

6. 3-deoxy-D-manno-octulosonic acid transferase, EC 2.4.99.13
   CMP-3-deoxy-beta-D-manno-octulosonate(2-) + (KDO)-lipid IVA(5-) → cytidine 5'-monophosphate(2-) + hydron + (KDO)2-lipid IVA(6-)  (cytosol)
   Genes: ECHADIGB_01151

7. sedoheptulose 7-phosphate isomerase, EC 5.3.1.28
   sedoheptulose 7-phosphate(2-) → D-glycero-D-manno-heptose 7-phosphate(2-)  (cytosol)
   Genes: ECHADIGB_00057

8. D-glycero-D-manno-heptose 7-phosphate kinase
   ATP(4-) + D-glycero-D-manno-heptose 7-phosphate(2-) → ADP(3-) + D-glycero-beta-D-manno-heptose 1,7-bisphosphate(4-) + hydron  (cytosol)
   Genes: ECHADIGB_01750

9. D-glycero-D-manno-heptose 1,7-bisphosphate phosphatase
   D-glycero-beta-D-manno-heptose 1,7-bisphosphate(4-) + H2O → D-glycero-beta-D-manno-heptose 1-phosphate(2-) + phosphate  (cytosol)
   Genes: ECHADIGB_00109

10. 3-deoxy -D-manno-octulosonic -acid 8-phosphate synthase, EC 2.5.1.55
   aldehydo-D-arabinose 5-phosphate(2-) + H2O + phosphonatoenolpyruvate → 3-deoxy-alpha-D-manno-2-octulosonate-8-phosphate(3-) + phosphate  (cytosol)
   Genes: ECHADIGB_03875

11. 3-deoxy-manno-octulosonate-8-phosphatase, EC 3.1.3.45
   H2O + 3-deoxy-alpha-D-manno-2-octulosonate-8-phosphate(3-) → 3-deoxy-alpha-D-manno-oct-2-ulosonate + phosphate  (cytosol)
   Genes: ECHADIGB_01602

12. 3-deoxy-manno-octulosonate cytidylyltransferase, EC 2.7.7.38
   CTP(4-) + 3-deoxy-alpha-D-manno-oct-2-ulosonate → CMP-3-deoxy-beta-D-manno-octulosonate(2-) + diphosphate(3-)  (cytosol)
   Genes: ECHADIGB_04497

13. UDP-3-O-acetylglucosamine deacetylase, EC 3.5.1.108
   H2O + UDP-3-O-[(3R)-3-hydroxytetradecanoyl]-N-acetylglucosamine(2-) → acetate + UDP-3-O-[(3R)-3-hydroxytetradecanoyl]-alpha-D-glucosamine(1-)  (cytosol)
   Genes: ECHADIGB_00210

14. lipid A transport via ABC system (periplasm)
   ATP(4-) [cytosol] + H2O [cytosol] + (Kdo)2-lipid A(6-) (E. coli) [cytosol] → ADP(3-) [cytosol] + hydron [cytosol] + (Kdo)2-lipid A(6-) (E. coli) [periplasm] + phosphate [cytosol]
   Genes: ECHADIGB_04501

15. lipid A transport via ABC system (periplasm to extracellular)
   ATP(4-) [cytosol] + H2O [cytosol] + (Kdo)2-lipid A(6-) (E. coli) [periplasm] → ADP(3-) [cytosol] + hydron [cytosol] + (Kdo)2-lipid A(6-) (E. coli) [extracellular space] + phosphate [cytosol]
   Genes: ECHADIGB_00434 and ECHADIGB_00435 and ECHADIGB_01601 and ECHADIGB_01599 and ECHADIGB_01600 and ECHADIGB_00250 and ECHADIGB_04831

16. enterobacterial common antigen transferase (flippase, cytoplasm to periplasm)
   alpha-D-FucNAc4-(1->4)-beta-D-ManNAcA-(1->4)-D-GlcNAc-undecaprenyl diphosphate(3-) [cytosol] → alpha-D-FucNAc4-(1->4)-beta-D-ManNAcA-(1->4)-D-GlcNAc-undecaprenyl diphosphate(3-) [periplasm]
   Genes: ECHADIGB_00935

17. UDP-glucuronate C-4'' decarboxylase, EC 1.1.1.305
   NAD(1-) + UDP-alpha-D-glucuronate(3-) → CO2 + NADH(2-) + UDP-beta-L-threo-pentopyranos-4-ulose(2-)  (cytosol)
   Genes: ECHADIGB_02562

18. UDP-4''-ketopentose:UDP-4-amino-4-deoxy-L-arabinose aminotransferase, EC 2.6.1.87
   L-glutamate(1-) + UDP-beta-L-threo-pentopyranos-4-ulose(2-) ⇌ 2-oxoglutarate(2-) + UDP-4-amino-4-deoxy-beta-L-arabinopyranose(1-)  (cytosol)
   Genes: ECHADIGB_02868

19. UDP-L-Ara4N formyltransferase, EC 2.1.2.13
   (6R)-10-formyltetrahydrofolate(2-) + UDP-4-amino-4-deoxy-beta-L-arabinopyranose(1-) → hydron + (6S)-5,6,7,8-tetrahydrofolate(2-) + UDP-4-deoxy-4-formamido-beta-L-arabinopyranose(2-)  (cytosol)
   Genes: ECHADIGB_02562

20. undecaprenyl phosphate transport (cytoplasm to periplasm)
   ditrans,polycis-undecaprenyl phosphate(2-) [periplasm] → ditrans,polycis-undecaprenyl phosphate(2-) [cytosol]

21. KDO(2)-lipid IV A transport via ABC system (periplasm to extracellular)
   ATP(4-) [cytosol] + H2O [cytosol] + (KDO)2-lipid IVA(6-) [periplasm] → ADP(3-) [cytosol] + hydron [cytosol] + (KDO)2-lipid IVA(6-) [extracellular space] + phosphate [cytosol]
   Genes: ECHADIGB_00434 and ECHADIGB_00435 and ECHADIGB_01601 and ECHADIGB_01599 and ECHADIGB_01600 and ECHADIGB_00250 and ECHADIGB_04831

22. 3-hydroxybenzoyl-CoA thioesterase
   3-hydroxybenzoyl-CoA(4-) + H2O → 3-hydroxybenzoic acid + coenzyme A(4-)  (cytosol)
   Genes: ECHADIGB_04875

Genes: ECHADIGB_01151, ECHADIGB_04500, ECHADIGB_04497, ECHADIGB_00109, ECHADIGB_00057, ECHADIGB_01162, ECHADIGB_01750, ECHADIGB_03875, ECHADIGB_01602, ECHADIGB_00210, ECHADIGB_04501, ECHADIGB_00935, ECHADIGB_02562, ECHADIGB_02868, ECHADIGB_01160, ECHADIGB_00434, ECHADIGB_00435, ECHADIGB_01601, ECHADIGB_01599, ECHADIGB_01600, ECHADIGB_00250, ECHADIGB_04831, ECHADIGB_04875

Subsystem: Lipopolysaccharide Biosynthesis / Recycling